A KEGG organism pathway
Organism: Streptomyces cyaneofuscatus (Prokaryotes > Bacteria > Actinomycetota > Streptomyces) (part 2 of 9)
Genes are placed on KEGG's reference pathway by orthology. The organism may not use every step.

Reaction sequence 9
(9) L-Homocysteine <=> L-Methionine. 5-Methyltetrahydrofolate + L-Homocysteine <=> Tetrahydrofolate + L-Methionine (R00946, EC 2.1.1.13). Catalysed by 5-methyltetrahydrofolate--homocysteine methyltransferase: metH (R2B67_30390). Alternatively: 5-Methyltetrahydropteroyltri-L-glutamate + L-Homocysteine <=> Tetrahydropteroyltri-L-glutamate + L-Methionine (R04405, EC 2.1.1.14). Catalysed by 5-methyltetrahydropteroyltriglutamate--homocysteine methyltransferase: metE (R2B67_04690).

Reaction sequence 10
(1) L-Glutamate <=> L-Glutamyl-tRNA(Glu). tRNA(Glu) + L-Glutamate + ATP <=> L-Glutamyl-tRNA(Glu) + Diphosphate + AMP (R05578, EC 6.1.1.17). Catalysed by glutamyl-tRNA synthetase: gltX (R2B67_08450).
(2) L-Glutamyl-tRNA(Glu) <=> (S)-4-Amino-5-oxopentanoate. L-Glutamyl-tRNA(Glu) + NADPH + H+ <=> (S)-4-Amino-5-oxopentanoate + tRNA(Glu) + NADP+ (R04109, EC 1.2.1.70). Catalysed by glutamyl-tRNA reductase: R2B67_20575.
(3) (S)-4-Amino-5-oxopentanoate <=> 5-Aminolevulinate. 5-Aminolevulinate <=> (S)-4-Amino-5-oxopentanoate (R02272, EC 5.4.3.8). Catalysed by glutamate-1-semialdehyde 2,1-aminomutase: hemL (R2B67_20725).
(4) 5-Aminolevulinate <=> Porphobilinogen. 2 5-Aminolevulinate <=> Porphobilinogen + 2 H2O (R00036, EC 4.2.1.24). Catalysed by porphobilinogen synthase: hemB (R2B67_20590).
(5) Porphobilinogen <=> Hydroxymethylbilane. 4 Porphobilinogen + H2O <=> Hydroxymethylbilane + 4 Ammonia (R00084, EC 2.5.1.61). Catalysed by hydroxymethylbilane synthase: hemC (R2B67_20580), hemC (R2B67_21685).
(6) Hydroxymethylbilane <=> Uroporphyrinogen III. Hydroxymethylbilane <=> Uroporphyrinogen III + H2O (R03165, EC 4.2.1.75). Catalysed by uroporphyrinogen-III synthase: R2B67_22975; uroporphyrinogen III methyltransferase / synthase: R2B67_20585.
(7) Uroporphyrinogen III <=> Coproporphyrinogen III. Uroporphyrinogen III <=> Coproporphyrinogen III + 4 CO2 (R03197, EC 4.1.1.37). Catalysed by uroporphyrinogen decarboxylase: hemE (R2B67_06055).
(8) Coproporphyrinogen III <=> Protoporphyrinogen IX. Coproporphyrinogen III + 2 S-Adenosyl-L-methionine <=> Protoporphyrinogen IX + 2 CO2 + 2 L-Methionine + 2 5'-Deoxyadenosine (R06895, EC 1.3.98.3). Catalysed by oxygen-independent coproporphyrinogen III oxidase: R2B67_03265.
(9) Protoporphyrinogen IX <=> Protoporphyrin. Protoporphyrinogen IX + 3 Oxygen <=> Protoporphyrin + 3 Hydrogen peroxide (R03222, EC 1.3.3.4). Catalysed by protoporphyrinogen/coproporphyrinogen III oxidase: hemG (R2B67_06040).
(10) Protoporphyrin <=> Heme. Protoporphyrin + Fe2+ <=> Heme + 2 H+ (R00310, EC 4.98.1.1). Catalysed by protoporphyrin/coproporphyrin ferrochelatase: R2B67_07130.

Reaction sequence 11
(1) Cob(II)yrinate a,c diamide <=> Adenosyl cobyrinate a,c diamide. 2 ATP + 2 Cob(II)yrinate a,c diamide + [Reduced NADPH---hemoprotein reductase] <=> 2 Triphosphate + 2 Adenosyl cobyrinate a,c diamide + [Oxidized NADPH---hemoprotein reductase] (R12184, EC 2.5.1.17). Catalysed by cob(I)alamin adenosyltransferase: R2B67_09710; cob(I)alamin adenosyltransferase: cobO (R2B67_29230).
(2) Adenosyl cobyrinate a,c diamide <=> Adenosyl cobyrinate hexaamide. Adenosyl cobyrinate a,c diamide + 4 L-Glutamine + 4 ATP + 4 H2O <=> Adenosyl cobyrinate hexaamide + 4 L-Glutamate + 4 Orthophosphate + 4 ADP (R05225, EC 6.3.5.10). Catalysed by adenosylcobyric acid synthase: R2B67_29240.
(3) Adenosyl cobyrinate hexaamide <=> Adenosyl cobinamide. ATP + Adenosyl cobyrinate hexaamide + (R)-1-Aminopropan-2-ol <=> ADP + Orthophosphate + Adenosyl cobinamide (R07302, EC 6.3.1.10). Catalysed by adenosylcobinamide-phosphate synthase: R2B67_29245.
(4) Adenosyl cobinamide <=> Adenosyl cobinamide phosphate. Adenosyl cobinamide + ATP <=> Adenosyl cobinamide phosphate + ADP (R05221, EC 2.7.1.156). Catalysed by adenosylcobinamide kinase / adenosylcobinamide-phosphate guanylyltransferase: R2B67_27665. Alternatively: Adenosyl cobinamide + GTP <=> Adenosyl cobinamide phosphate + GDP (R06558, EC 2.7.1.156). Catalysed by adenosylcobinamide kinase / adenosylcobinamide-phosphate guanylyltransferase: R2B67_27665.
Alternative to steps 3-4: Adenosyl cobyrinate hexaamide <=> Adenosyl cobinamide phosphate. Adenosyl cobyrinate hexaamide + D-1-Aminopropan-2-ol O-phosphate + ATP <=> Adenosyl cobinamide phosphate + ADP + Orthophosphate (R06529, EC 6.3.1.10). Catalysed by adenosylcobinamide-phosphate synthase: R2B67_29245.
(5) Adenosyl cobinamide phosphate <=> Adenosine-GDP-cobinamide. Adenosyl cobinamide phosphate + GTP <=> Adenosine-GDP-cobinamide + Diphosphate (R05222, EC 2.7.7.62). Catalysed by adenosylcobinamide kinase / adenosylcobinamide-phosphate guanylyltransferase: R2B67_27665.
(6) New starting compound: Dimethylbenzimidazole <=> N1-(5-Phospho-alpha-D-ribosyl)-5,6-dimethylbenzimidazole. Nicotinate D-ribonucleotide + Dimethylbenzimidazole <=> Nicotinate + N1-(5-Phospho-alpha-D-ribosyl)-5,6-dimethylbenzimidazole + H+ (R04148, EC 2.4.2.21). Catalysed by nicotinate-nucleotide--dimethylbenzimidazole phosphoribosyltransferase: cobT (R2B67_27660), cobT (R2B67_30910).
(7) N1-(5-Phospho-alpha-D-ribosyl)-5,6-dimethylbenzimidazole <=> alpha-Ribazole. N1-(5-Phospho-alpha-D-ribosyl)-5,6-dimethylbenzimidazole + H2O <=> alpha-Ribazole + Orthophosphate (R04594, EC 3.1.3.73). Catalysed by ribonuclease H / adenosylcobalamin/alpha-ribazole phosphatase: R2B67_27005.
(8) Adenosine-GDP-cobinamide + alpha-Ribazole <=> Cobamide coenzyme. Cobamide coenzyme + GMP <=> Adenosine-GDP-cobinamide + alpha-Ribazole (R05223, EC 2.7.8.26). Catalysed by adenosylcobinamide-GDP ribazoletransferase: R2B67_27640.

Reaction sequence 12
(1) GTP <=> 2,5-Diamino-6-(5-phospho-D-ribosylamino)pyrimidin-4(3H)-one. GTP + 4 H2O <=> Formate + 2,5-Diamino-6-(5-phospho-D-ribosylamino)pyrimidin-4(3H)-one + 2 Orthophosphate (R00425, EC 3.5.4.25). Catalysed by 3,4-dihydroxy 2-butanone 4-phosphate synthase / GTP cyclohydrolase II: R2B67_31455.
(2) 2,5-Diamino-6-(5-phospho-D-ribosylamino)pyrimidin-4(3H)-one <=> 5-Amino-6-(5'-phosphoribosylamino)uracil. 2,5-Diamino-6-(5-phospho-D-ribosylamino)pyrimidin-4(3H)-one + H2O <=> 5-Amino-6-(5'-phosphoribosylamino)uracil + Ammonia (R03459, EC 3.5.4.26). Catalysed by diaminohydroxyphosphoribosylaminopyrimidine deaminase / 5-amino-6-(5-phosphoribosylamino)uracil reductase: ribD (R2B67_31440).
(3) 5-Amino-6-(5'-phosphoribosylamino)uracil <=> 5-Amino-6-(5'-phospho-D-ribitylamino)uracil. 5-Amino-6-(5'-phospho-D-ribitylamino)uracil + NADP+ <=> 5-Amino-6-(5'-phosphoribosylamino)uracil + NADPH + H+ (R03458, EC 1.1.1.193). Catalysed by diaminohydroxyphosphoribosylaminopyrimidine deaminase / 5-amino-6-(5-phosphoribosylamino)uracil reductase: ribD.
(4) 5-Amino-6-(5'-phospho-D-ribitylamino)uracil <=> 5-Amino-6-(1-D-ribitylamino)uracil. 5-Amino-6-(5'-phospho-D-ribitylamino)uracil + H2O <=> 5-Amino-6-(1-D-ribitylamino)uracil + Orthophosphate (R07280, EC 3.1.3.104). Catalysed by FMN hydrolase / 5-amino-6-(5-phospho-D-ribitylamino)uracil phosphatase: R2B67_21010.
(5) New starting compound: D-Ribulose 5-phosphate <=> L-3,4-Dihydroxybutan-2-one 4-phosphate. D-Ribulose 5-phosphate <=> L-3,4-Dihydroxybutan-2-one 4-phosphate + Formate (R07281, EC 4.1.99.12). Catalysed by 3,4-dihydroxy 2-butanone 4-phosphate synthase / GTP cyclohydrolase II: R2B67_31455.
(6) 5-Amino-6-(1-D-ribitylamino)uracil + L-3,4-Dihydroxybutan-2-one 4-phosphate <=> 6,7-Dimethyl-8-(D-ribityl)lumazine. 5-Amino-6-(1-D-ribitylamino)uracil + L-3,4-Dihydroxybutan-2-one 4-phosphate <=> 6,7-Dimethyl-8-(D-ribityl)lumazine + 2 H2O + Orthophosphate (R04457, EC 2.5.1.78). Catalysed by 6,7-dimethyl-8-ribityllumazine synthase: ribH (R2B67_31460).
(7) 6,7-Dimethyl-8-(D-ribityl)lumazine <=> Riboflavin. 2 6,7-Dimethyl-8-(D-ribityl)lumazine <=> Riboflavin + 5-Amino-6-(1-D-ribitylamino)uracil (R00066, EC 2.5.1.9). Catalysed by riboflavin synthase: R2B67_31445.
(8) Riboflavin <=> FMN. ATP + Riboflavin <=> ADP + FMN (R00549, EC 2.7.1.26). Catalysed by riboflavin kinase / FMN adenylyltransferase: R2B67_07825.
(9) FMN <=> FAD. ATP + FMN <=> Diphosphate + FAD (R00161, EC 2.7.7.2). Catalysed by riboflavin kinase / FMN adenylyltransferase: R2B67_07825.

Reaction sequence 13
(1) Oxaloacetate <=> Phosphoenolpyruvate. GTP + Oxaloacetate <=> GDP + Phosphoenolpyruvate + CO2 (R00431, EC 4.1.1.32). Catalysed by phosphoenolpyruvate carboxykinase (GTP): R2B67_11915. Alternatively: ITP + Oxaloacetate <=> IDP + Phosphoenolpyruvate + CO2 (R00726, EC 4.1.1.32). Catalysed by phosphoenolpyruvate carboxykinase (GTP): R2B67_11915.
(2) Phosphoenolpyruvate <=> 2-Phospho-D-glycerate. Reaction R00658 (eno), as in step 9 of reaction sequence 6.
(3) 2-Phospho-D-glycerate <=> 3-Phospho-D-glycerate. Reaction R01518 (R2B67_15970), as in step 8 of reaction sequence 6.
(4) 3-Phospho-D-glycerate <=> 3-Phospho-D-glyceroyl phosphate. Reaction R01512 (R2B67_28850), as in step 7 of reaction sequence 6.
(5) 3-Phospho-D-glyceroyl phosphate <=> D-Glyceraldehyde 3-phosphate. Reaction R01061 (R2B67_03180, gap), as in step 6 of reaction sequence 6.
(6) D-Glyceraldehyde 3-phosphate <=> Glycerone phosphate. Reaction R01015 (R2B67_15415, R2B67_15430, tpiA), as in step 5 of reaction sequence 6.
(7) Glycerone phosphate + D-Glyceraldehyde 3-phosphate <=> D-Fructose 1,6-bisphosphate. Reaction R01068 (R2B67_00575, fbaA), as in step 4 of reaction sequence 6.
(8) D-Fructose 1,6-bisphosphate <=> D-Fructose 6-phosphate. D-Fructose 1,6-bisphosphate + H2O <=> D-Fructose 6-phosphate + Orthophosphate (R00762, EC 3.1.3.11). Catalysed by fructose-1,6-bisphosphatase II: glpX (R2B67_11580).

Reaction sequence 14
(1) D-Glyceraldehyde 3-phosphate + Pyruvate <=> 1-Deoxy-D-xylulose 5-phosphate. Pyruvate + D-Glyceraldehyde 3-phosphate <=> 1-Deoxy-D-xylulose 5-phosphate + CO2 (R05636, EC 2.2.1.7). Catalysed by 1-deoxy-D-xylulose-5-phosphate synthase: dxs (R2B67_06135).
(2) 1-Deoxy-D-xylulose 5-phosphate <=> 2-C-Methyl-D-erythritol 4-phosphate. 2-C-Methyl-D-erythritol 4-phosphate + NADP+ <=> 1-Deoxy-D-xylulose 5-phosphate + NADPH + H+ (R05688, EC 1.1.1.267). Catalysed by 1-deoxy-D-xylulose-5-phosphate reductoisomerase: dxr (R2B67_07910).
(3) 2-C-Methyl-D-erythritol 4-phosphate <=> 4-(Cytidine 5'-diphospho)-2-C-methyl-D-erythritol. 2-C-Methyl-D-erythritol 4-phosphate + CTP <=> 4-(Cytidine 5'-diphospho)-2-C-methyl-D-erythritol + Diphosphate (R05633, EC 2.7.7.60). Catalysed by 2-C-methyl-D-erythritol 4-phosphate cytidylyltransferase: R2B67_11490, ispD (R2B67_15930).
(4) 4-(Cytidine 5'-diphospho)-2-C-methyl-D-erythritol <=> 2-Phospho-4-(cytidine 5'-diphospho)-2-C-methyl-D-erythritol. 4-(Cytidine 5'-diphospho)-2-C-methyl-D-erythritol + ATP <=> 2-Phospho-4-(cytidine 5'-diphospho)-2-C-methyl-D-erythritol + ADP (R05634, EC 2.7.1.148). Catalysed by 4-diphosphocytidyl-2-C-methyl-D-erythritol kinase: R2B67_21845.
(5) 2-Phospho-4-(cytidine 5'-diphospho)-2-C-methyl-D-erythritol <=> 2-C-Methyl-D-erythritol 2,4-cyclodiphosphate. 2-Phospho-4-(cytidine 5'-diphospho)-2-C-methyl-D-erythritol <=> 2-C-Methyl-D-erythritol 2,4-cyclodiphosphate + CMP (R05637, EC 4.6.1.12). Catalysed by 2-C-methyl-D-erythritol 2,4-cyclodiphosphate synthase: ispF (R2B67_15925).
(6) 2-C-Methyl-D-erythritol 2,4-cyclodiphosphate <=> 1-Hydroxy-2-methyl-2-butenyl 4-diphosphate. 2-C-Methyl-D-erythritol 2,4-cyclodiphosphate + 2 Reduced ferredoxin <=> 1-Hydroxy-2-methyl-2-butenyl 4-diphosphate + H2O + 2 Oxidized ferredoxin (R08689, EC 1.17.7.1). Catalysed by (E)-4-hydroxy-3-methylbut-2-enyl-diphosphate synthase: ispG (R2B67_07900). Alternatively: 1-Hydroxy-2-methyl-2-butenyl 4-diphosphate + H2O + Oxidized flavodoxin <=> 2-C-Methyl-D-erythritol 2,4-cyclodiphosphate + Reduced flavodoxin (R10859, EC 1.17.7.3). Catalysed by (E)-4-hydroxy-3-methylbut-2-enyl-diphosphate synthase: ispG.
(7) 1-Hydroxy-2-methyl-2-butenyl 4-diphosphate <=> Isopentenyl diphosphate. 1-Hydroxy-2-methyl-2-butenyl 4-diphosphate + 2 Reduced ferredoxin + 2 H+ <=> Isopentenyl diphosphate + 2 Oxidized ferredoxin + H2O (R05884, EC 1.17.7.4). Catalysed by 4-hydroxy-3-methylbut-2-en-1-yl diphosphate reductase: R2B67_11550.
(8) Isopentenyl diphosphate <=> Dimethylallyl diphosphate (R01123, EC 5.3.3.2). Catalysed by isopentenyl-diphosphate Delta-isomerase: idi (R2B67_03390).

Reaction sequence 15
(1) L-Glutamyl-tRNA(Glu) <=> (S)-4-Amino-5-oxopentanoate. Reaction R04109 (R2B67_20575), as in step 2 of reaction sequence 10.
(2) (S)-4-Amino-5-oxopentanoate <=> 5-Aminolevulinate. Reaction R02272 (hemL), as in step 3 of reaction sequence 10.
(3) 5-Aminolevulinate <=> Porphobilinogen. Reaction R00036 (hemB), as in step 4 of reaction sequence 10.
(4) Porphobilinogen <=> Hydroxymethylbilane. Reaction R00084 (hemC), as in step 5 of reaction sequence 10.
(5) Hydroxymethylbilane <=> Uroporphyrinogen III. Reaction R03165 (R2B67_22975, R2B67_20585), as in step 6 of reaction sequence 10.
(6) Uroporphyrinogen III <=> Coproporphyrinogen III. Reaction R03197 (hemE), as in step 7 of reaction sequence 10.
(7) Coproporphyrinogen III <=> Coproporphyrin III. Coproporphyrinogen III + 3 Oxygen <=> Coproporphyrin III + 3 Hydrogen peroxide (R04178, EC 1.3.3.15). Catalysed by protoporphyrinogen/coproporphyrinogen III oxidase: hemG.
(8) Coproporphyrin III <=> Fe-coproporphyrin III. Fe-coproporphyrin III + 2 H+ <=> Coproporphyrin III + Fe2+ (R11329, EC 4.99.1.9). Catalysed by protoporphyrin/coproporphyrin ferrochelatase: R2B67_07130.
(9) Fe-coproporphyrin III <=> Heme. Fe-coproporphyrin III + 2 Hydrogen peroxide <=> Heme + 2 CO2 + 4 H2O (R11522, EC 1.3.98.5). Catalysed by hydrogen peroxide-dependent heme synthase: hemQ (R2B67_06035).

Reaction sequence 16
(1) ADP <=> dADP. dADP + Thioredoxin disulfide + H2O <=> Thioredoxin + ADP (R02017, EC 1.17.4.1). Catalysed by ribonucleoside-diphosphate reductase alpha chain: R2B67_07340, R2B67_10465; ribonucleoside-diphosphate reductase beta chain: R2B67_10470.
(2) dADP <=> dATP. ATP + dADP <=> ADP + dATP (R01137, EC 2.7.4.6). Catalysed by nucleoside-diphosphate kinase: ndk (R2B67_25225).
(3) New starting compound: GDP <=> dGDP. dGDP + Thioredoxin disulfide + H2O <=> GDP + Thioredoxin (R02019, EC 1.17.4.1). Catalysed by ribonucleoside-diphosphate reductase alpha chain: R2B67_07340, R2B67_10465; ribonucleoside-diphosphate reductase beta chain: R2B67_10470.
(4) dGDP <=> dGTP. ATP + dGDP <=> ADP + dGTP (R01857, EC 2.7.4.6). Catalysed by nucleoside-diphosphate kinase: ndk.
(5) New starting compound: CDP <=> dCDP. dCDP + Thioredoxin disulfide + H2O <=> Thioredoxin + CDP (R02024, EC 1.17.4.1). Catalysed by ribonucleoside-diphosphate reductase alpha chain: R2B67_07340, R2B67_10465; ribonucleoside-diphosphate reductase beta chain: R2B67_10470.
(6) dCDP <=> dCTP. ATP + dCDP <=> ADP + dCTP (R02326, EC 2.7.4.6). Catalysed by nucleoside-diphosphate kinase: ndk.
(7) New starting compound: UDP <=> dUDP. dUDP + Thioredoxin disulfide + H2O <=> Thioredoxin + UDP (R02018, EC 1.17.4.1). Catalysed by ribonucleoside-diphosphate reductase alpha chain: R2B67_07340, R2B67_10465; ribonucleoside-diphosphate reductase beta chain: R2B67_10470.
(8) dUDP <=> dUTP. ATP + dUDP <=> ADP + dUTP (R02331, EC 2.7.4.6). Catalysed by nucleoside-diphosphate kinase: ndk.

Reaction sequence 17
(1) L-Glutamyl-tRNA(Glu) <=> (S)-4-Amino-5-oxopentanoate. Reaction R04109 (R2B67_20575), as in step 2 of reaction sequence 10.
(2) (S)-4-Amino-5-oxopentanoate <=> 5-Aminolevulinate. Reaction R02272 (hemL), as in step 3 of reaction sequence 10.
(3) 5-Aminolevulinate <=> Porphobilinogen. Reaction R00036 (hemB), as in step 4 of reaction sequence 10.
(4) Porphobilinogen <=> Hydroxymethylbilane. Reaction R00084 (hemC), as in step 5 of reaction sequence 10.
(5) Hydroxymethylbilane <=> Uroporphyrinogen III. Reaction R03165 (R2B67_22975, R2B67_20585), as in step 6 of reaction sequence 10.
(6) Uroporphyrinogen III <=> Precorrin 2. 2 S-Adenosyl-L-methionine + Uroporphyrinogen III <=> 2 S-Adenosyl-L-homocysteine + Precorrin 2 (R03194, EC 2.1.1.107). Catalysed by uroporphyrin-III C-methyltransferase / precorrin-2 dehydrogenase / sirohydrochlorin ferrochelatase: cobA (R2B67_30915); uroporphyrinogen III methyltransferase / synthase: R2B67_20585.
(7) Precorrin 2 <=> Sirohydrochlorin. Precorrin 2 + NAD+ <=> Sirohydrochlorin + NADH + H+ (R03947, EC 1.3.1.76). Catalysed by uroporphyrin-III C-methyltransferase / precorrin-2 dehydrogenase / sirohydrochlorin ferrochelatase: cobA.
(8) Sirohydrochlorin <=> Siroheme. Siroheme + 2 H+ <=> Fe2+ + Sirohydrochlorin (R02864, EC 4.99.1.4). Catalysed by uroporphyrin-III C-methyltransferase / precorrin-2 dehydrogenase / sirohydrochlorin ferrochelatase: cobA.

Reaction sequence 18
(1) D-Fructose 6-phosphate <=> D-Glucosamine 6-phosphate. L-Glutamine + D-Fructose 6-phosphate <=> L-Glutamate + D-Glucosamine 6-phosphate (R00768, EC 2.6.1.16). Catalysed by glutamine---fructose-6-phosphate transaminase (isomerizing): R2B67_10360, glmS (R2B67_13185), glmS (R2B67_23945).
(2) D-Glucosamine 6-phosphate <=> alpha-D-Glucosamine 1-phosphate. alpha-D-Glucosamine 1-phosphate <=> D-Glucosamine 6-phosphate (R02060, EC 5.4.2.10). Catalysed by phosphoglucosamine mutase: glmM (R2B67_13300).
(3) alpha-D-Glucosamine 1-phosphate <=> N-Acetyl-alpha-D-glucosamine 1-phosphate. Acetyl-CoA + alpha-D-Glucosamine 1-phosphate <=> CoA + N-Acetyl-alpha-D-glucosamine 1-phosphate (R05332, EC 2.3.1.157). Catalysed by bifunctional UDP-N-acetylglucosamine pyrophosphorylase / glucosamine-1-phosphate N-acetyltransferase: glmU (R2B67_21970).
(4) N-Acetyl-alpha-D-glucosamine 1-phosphate <=> UDP-N-acetyl-alpha-D-glucosamine. UTP + N-Acetyl-alpha-D-glucosamine 1-phosphate <=> Diphosphate + UDP-N-acetyl-alpha-D-glucosamine (R00416, EC 2.7.7.23). Catalysed by bifunctional UDP-N-acetylglucosamine pyrophosphorylase / glucosamine-1-phosphate N-acetyltransferase: glmU.
(5) UDP-N-acetyl-alpha-D-glucosamine <=> UDP-N-acetyl-3-(1-carboxyvinyl)-D-glucosamine. Phosphoenolpyruvate + UDP-N-acetyl-alpha-D-glucosamine <=> UDP-N-acetyl-3-(1-carboxyvinyl)-D-glucosamine + Orthophosphate (R00660, EC 2.5.1.7). Catalysed by UDP-N-acetylglucosamine 1-carboxyvinyltransferase: R2B67_06225, murA (R2B67_23020).
(6) UDP-N-acetyl-3-(1-carboxyvinyl)-D-glucosamine <=> UDP-N-acetylmuramate. UDP-N-acetylmuramate + NAD+ <=> UDP-N-acetyl-3-(1-carboxyvinyl)-D-glucosamine + NADH + H+ (R03191, EC 1.3.1.98). Catalysed by UDP-N-acetylmuramate dehydrogenase: R2B67_13590. Alternatively: UDP-N-acetylmuramate + NADP+ <=> UDP-N-acetyl-3-(1-carboxyvinyl)-D-glucosamine + NADPH + H+ (R03192, EC 1.3.1.98). Catalysed by UDP-N-acetylmuramate dehydrogenase: R2B67_13590.

Reaction sequence 19
(1) Acetyl-CoA + Oxaloacetate <=> Citrate. Reaction R00351 (R2B67_04745, R2B67_07220, R2B67_07225, R2B67_14550, R2B67_24490), as in step 1 of reaction sequence 2.
(2) Citrate <=> cis-Aconitate. Reaction R01325 (acnA), as in step 2 of reaction sequence 2.
(3) cis-Aconitate <=> Isocitrate. Reaction R01900 (acnA), as in step 2 of reaction sequence 2.
(4) Isocitrate <=> Glyoxylate. Isocitrate <=> Succinate + Glyoxylate (R00479, EC 4.1.3.1). Catalysed by isocitrate/methylisocitrate lyase: aceA (R2B67_34750).
(5) Acetyl-CoA + Glyoxylate <=> (S)-Malate. (S)-Malate + CoA <=> Acetyl-CoA + H2O + Glyoxylate (R00472, EC 2.3.3.9). Catalysed by malate synthase: aceB (R2B67_05055), aceB (R2B67_34755).
(6) (S)-Malate <=> Oxaloacetate. Reaction R00342 (R2B67_12800), as in step 10 of reaction sequence 2.

Reaction sequence 20 (genes listed for only part of it)
(1) Geranylgeranyl diphosphate <=> Prephytoene diphosphate. 2 Geranylgeranyl diphosphate <=> Diphosphate + Prephytoene diphosphate (R02065, EC 2.5.1.32). Catalysed by 15-cis-phytoene synthase: R2B67_00695, hpnD (R2B67_03330).
(2) Prephytoene diphosphate <=> 15-cis-Phytoene. Prephytoene diphosphate <=> Diphosphate + 15-cis-Phytoene (R04218, EC 2.5.1.32). Catalysed by 15-cis-phytoene synthase: R2B67_00695, hpnD.
(3) 15-cis-Phytoene <=> 15,9'-dicis-Phytofluene. Reaction R09653. No gene is listed for this step.
(4) 15,9'-dicis-Phytofluene <=> 9,15,9'-tricis-zeta-Carotene. Reaction R09654. No gene is listed for this step.
(5) 9,15,9'-tricis-zeta-Carotene <=> 9,9'-dicis-zeta-Carotene. Reaction R09655. No gene is listed for this step.
(6) 9,9'-dicis-zeta-Carotene <=> 7,9,9'-tricis-Neurosporene. Reaction R09656. No gene is listed for this step.
(7) 7,9,9'-tricis-Neurosporene <=> 7,9,7',9'-tetracis-Lycopene. Reaction R09658. No gene is listed for this step.
(8) 7,9,7',9'-tetracis-Lycopene <=> Lycopene. Reaction R07512. No gene is listed for this step.
(9) From the product of step 2: 15-cis-Phytoene <=> all-trans-Phytofluene. 15-cis-Phytoene + Acceptor <=> all-trans-Phytofluene + Reduced acceptor (R09692, EC 1.3.99.28, 1.3.99.29, 1.3.99.31). Catalysed by phytoene desaturase: R2B67_00690.
(10) all-trans-Phytofluene <=> all-trans-zeta-Carotene. all-trans-Phytofluene + Acceptor <=> all-trans-zeta-Carotene + Reduced acceptor (R04787, EC 1.3.99.28, 1.3.99.29, 1.3.99.31). Catalysed by phytoene desaturase: R2B67_00690.
(11) all-trans-zeta-Carotene <=> all-trans-Neurosporene. all-trans-zeta-Carotene + Reduced acceptor + Oxygen <=> all-trans-Neurosporene + 2 H2O + Acceptor (R04798, EC 1.3.99.26, 1.3.99.28, 1.3.99.31). Catalysed by phytoene desaturase: R2B67_00690.
(12) all-trans-Neurosporene <=> Lycopene. all-trans-Neurosporene + Reduced acceptor + Oxygen <=> Lycopene + Acceptor + 2 H2O (R04800, EC 1.3.99.26, 1.3.99.31). Catalysed by phytoene desaturase: R2B67_00690.

Reaction sequence 21
(1) Xanthine <=> Urate. Xanthine + NAD+ + H2O <=> Urate + NADH + H+ (R02103, EC 1.17.1.4). Catalysed by xanthine dehydrogenase YagR molybdenum-binding subunit: R2B67_02725, R2B67_34975; xanthine dehydrogenase YagS FAD-binding subunit: R2B67_02730, R2B67_34970; xanthine dehydrogenase YagT iron-sulfur-binding subunit: R2B67_02735, R2B67_34965.
(2) Urate <=> 5-Hydroxyisourate. Urate + Oxygen + H2O <=> 5-Hydroxyisourate + Hydrogen peroxide (R02106, EC 1.7.3.3). Catalysed by urate oxidase: pucL (R2B67_05120).
(3) 5-Hydroxyisourate <=> 5-Hydroxy-2-oxo-4-ureido-2,5-dihydro-1H-imidazole-5-carboxylate. 5-Hydroxyisourate + H2O <=> 5-Hydroxy-2-oxo-4-ureido-2,5-dihydro-1H-imidazole-5-carboxylate (R06601, EC 3.5.2.17). Catalysed by 5-hydroxyisourate hydrolase: uraH (R2B67_05125).
(4) 5-Hydroxy-2-oxo-4-ureido-2,5-dihydro-1H-imidazole-5-carboxylate <=> (S)-Allantoin. 5-Hydroxy-2-oxo-4-ureido-2,5-dihydro-1H-imidazole-5-carboxylate <=> (S)-Allantoin + CO2 (R06604, EC 4.1.1.97). Catalysed by 2-oxo-4-hydroxy-4-carboxy-5-ureidoimidazoline decarboxylase: uraD (R2B67_05130), R2B67_12660.
(5) (S)-Allantoin <=> Allantoate. (S)-Allantoin + H2O <=> Allantoate (R02425, EC 3.5.2.5). Catalysed by allantoinase: allB (R2B67_05015).
(6) Allantoate <=> Urea. Allantoate + H2O <=> (S)-Ureidoglycolate + Urea (R02422, EC 3.5.3.4). Catalysed by allantoicase: alc (R2B67_05010), alc (R2B67_25015).

Reaction sequence 22
(1) UDP <=> dUDP. Reaction R02018 (R2B67_07340, R2B67_10465, R2B67_10470), as in step 7 of reaction sequence 16.
(2) dUDP <=> dUTP. Reaction R02331 (ndk), as in step 8 of reaction sequence 16.
(3) dUTP <=> dUMP. dUTP + H2O <=> dUMP + Diphosphate (R02100, EC 3.6.1.23). Catalysed by dUTP diphosphatase: dut (R2B67_07085).
(4) dUMP <=> dTMP. 5,10-Methylenetetrahydrofolate + dUMP + NADPH + H+ <=> Tetrahydrofolate + dTMP + NADP+ (R06613, EC 2.1.1.148). Catalysed by thymidylate synthase (FAD): thyX (R2B67_07690).
(5) dTMP <=> dTDP. ATP + dTMP <=> ADP + dTDP (R02094, EC 2.7.4.9). Catalysed by dTMP kinase: R2B67_16915, tmk (R2B67_19800).
(6) dTDP <=> dTTP. ATP + dTDP <=> ADP + dTTP (R02093, EC 2.7.4.6). Catalysed by nucleoside-diphosphate kinase: ndk.

Reaction sequence 23 (genes listed for only part of it)
(1) AMP <=> IMP. Reaction R00181. No gene is listed for this step.
(2) IMP <=> Inosine. IMP + H2O <=> Inosine + Orthophosphate (R01126, EC 3.1.3.5). Catalysed by 5'-nucleotidase: R2B67_16385; 5'-nucleotidase: R2B67_23670.
(3) From the substrate of step 1: AMP <=> Adenosine. AMP + H2O <=> Adenosine + Orthophosphate (R00183, EC 3.1.3.5). Catalysed by 5'-nucleotidase: R2B67_16385; 5'-nucleotidase: R2B67_23670.
(4) Adenosine <=> Inosine. Adenosine + H2O <=> Inosine + Ammonia (R01560, EC 3.5.4.4). Catalysed by adenosine deaminase: R2B67_01770, R2B67_12490, R2B67_13575; purine-nucleoside/S-methyl-5'-thioadenosine phosphorylase / adenosine deaminase: pgeF (R2B67_28125).
(5) Inosine <=> Hypoxanthine. Inosine + Orthophosphate <=> Hypoxanthine + alpha-D-Ribose 1-phosphate (R01863, EC 2.4.2.1). Catalysed by purine-nucleoside phosphorylase: R2B67_12400; purine-nucleoside/S-methyl-5'-thioadenosine phosphorylase / adenosine deaminase: pgeF.
(6) Hypoxanthine <=> Xanthine. Hypoxanthine + NAD+ + H2O <=> Xanthine + NADH + H+ (R01768, EC 1.17.1.4). Catalysed by xanthine dehydrogenase YagR molybdenum-binding subunit: R2B67_02725, R2B67_34975; xanthine dehydrogenase YagS FAD-binding subunit: R2B67_02730, R2B67_34970; xanthine dehydrogenase YagT iron-sulfur-binding subunit: R2B67_02735, R2B67_34965.
(7) Xanthine <=> Urate. Reaction R02103 (R2B67_02725, R2B67_34975, R2B67_02730, R2B67_34970, R2B67_02735, R2B67_34965), as in step 1 of reaction sequence 21.

Reaction sequence 24
(1) Chorismate <=> 3-[(1-Carboxyvinyl)oxy]benzoate. Chorismate <=> 3-[(1-Carboxyvinyl)oxy]benzoate + H2O (R10666, EC 4.2.1.151). Catalysed by chorismate dehydratase: R2B67_14100.
(2) 3-[(1-Carboxyvinyl)oxy]benzoate <=> 6-Amino-6-deoxyfutalosine. S-Adenosyl-L-methionine + 3-[(1-Carboxyvinyl)oxy]benzoate + H2O <=> 6-Amino-6-deoxyfutalosine + L-Methionine + HCO3- (R10667, EC 2.5.1.120). Catalysed by aminodeoxyfutalosine synthase: mqnE (R2B67_20805).
(3) 6-Amino-6-deoxyfutalosine <=> Futalosine. 6-Amino-6-deoxyfutalosine + H2O <=> Futalosine + Ammonia (R10695, EC 3.5.4.40). Catalysed by aminodeoxyfutalosine deaminase: R2B67_08010.
(4) Futalosine <=> Dehypoxanthine futalosine. Futalosine + H2O <=> Dehypoxanthine futalosine + Hypoxanthine (R08587, EC 3.2.2.26). Catalysed by futalosine hydrolase: R2B67_15205.
(5) Dehypoxanthine futalosine <=> Cyclic dehypoxanthine futalosine. Dehypoxanthine futalosine + S-Adenosyl-L-methionine <=> Cyclic dehypoxanthine futalosine + 5'-Deoxyadenosine + L-Methionine (R08588, EC 1.21.98.1). Catalysed by cyclic dehypoxanthinyl futalosine synthase: mqnC (R2B67_14090).
(6) Cyclic dehypoxanthine futalosine <=> 1,4-Dihydroxy-6-naphthoate. Cyclic dehypoxanthine futalosine <=> 1,4-Dihydroxy-6-naphthoate + Glycerone (R08589, EC 4.1.99.29). Catalysed by 5,8-dihydroxy-2-naphthoate synthase: R2B67_15210.

Reaction sequence 25
(1) Ammonia <=> L-Glutamine. ATP + L-Glutamate + Ammonia <=> ADP + Orthophosphate + L-Glutamine (R00253, EC 6.3.1.2). Catalysed by glutamine synthetase: glnA (R2B67_27270), glnII (R2B67_27485), glnA (R2B67_27555), R2B67_33325.
(2) L-Glutamine <=> Carbamoyl phosphate. 2 ATP + L-Glutamine + HCO3- + H2O <=> 2 ADP + Orthophosphate + L-Glutamate + Carbamoyl phosphate (R00575, EC 6.3.5.5). Catalysed by carbamoyl-phosphate synthase large subunit: carB (R2B67_06750), carB (R2B67_31285); carbamoyl-phosphate synthase small subunit: carA (R2B67_06755), carA (R2B67_31280).
(3) Carbamoyl phosphate <=> L-Citrulline. Carbamoyl phosphate + L-Ornithine <=> Orthophosphate + L-Citrulline (R01398, EC 2.1.3.3). Catalysed by ornithine carbamoyltransferase: R2B67_02295, argF (R2B67_06540).
(4) L-Citrulline <=> N-(L-Arginino)succinate. ATP + L-Citrulline + L-Aspartate <=> AMP + Diphosphate + N-(L-Arginino)succinate (R01954, EC 6.3.4.5). Catalysed by argininosuccinate synthase: R2B67_30825.
(5) N-(L-Arginino)succinate <=> L-Arginine. N-(L-Arginino)succinate <=> Fumarate + L-Arginine (R01086, EC 4.3.2.1). Catalysed by argininosuccinate lyase: argH (R2B67_30830).
(6) L-Arginine <=> CO2 + Ammonia. L-Arginine + 2 H2O <=> L-Ornithine + CO2 + 2 Ammonia (R13308, EC 3.5.3.27). Catalysed by arginine dihydrolase: R2B67_02060, R2B67_27110.

Reaction sequence 26 (genes listed for only part of it)
(1) Oxaloacetate + Propanoyl-CoA <=> 2-Methylcitrate. Reaction R00931. No gene is listed for this step.
(2) 2-Methylcitrate <=> 2-Methyl-trans-aconitate. Reaction R11263. No gene is listed for this step.
(3) 2-Methyl-trans-aconitate <=> (Z)-But-2-ene-1,2,3-tricarboxylate. Reaction R11264. No gene is listed for this step.
Alternative to steps 2-3: 2-Methylcitrate <=> (Z)-But-2-ene-1,2,3-tricarboxylate. 2-Methylcitrate <=> (Z)-But-2-ene-1,2,3-tricarboxylate + H2O (R04424, EC 4.2.1.79). Catalysed by 2-methylcitrate dehydratase: R2B67_04735.
(4) (Z)-But-2-ene-1,2,3-tricarboxylate <=> (2S,3R)-3-Hydroxybutane-1,2,3-tricarboxylate. (2S,3R)-3-Hydroxybutane-1,2,3-tricarboxylate <=> (Z)-But-2-ene-1,2,3-tricarboxylate + H2O (R04425, EC 4.2.1.99). Catalysed by aconitate hydratase A / 2-methylisocitrate dehydratase: acnA.
(5) (2S,3R)-3-Hydroxybutane-1,2,3-tricarboxylate <=> Succinate. (2S,3R)-3-Hydroxybutane-1,2,3-tricarboxylate <=> Pyruvate + Succinate (R00409, EC 4.1.3.30). Catalysed by isocitrate/methylisocitrate lyase: aceA; methylisocitrate lyase: prpB (R2B67_04740).
(6) Succinate <=> Fumarate. Reaction R02164 (R2B67_02320, sdhA, R2B67_02315, R2B67_12680, R2B67_02325, sdhC, R2B67_12670), as in step 8 of reaction sequence 2.
(7) Fumarate <=> (S)-Malate. Reaction R01082 (R2B67_11595, R2B67_11610), as in step 9 of reaction sequence 2.
(8) (S)-Malate <=> Oxaloacetate. Reaction R00342 (R2B67_12800), as in step 10 of reaction sequence 2.

Reaction sequence 27
(1) L-Glutamate <=> N-Acetyl-L-glutamate. Acetyl-CoA + L-Glutamate <=> CoA + N-Acetyl-L-glutamate (R00259, EC 2.3.1.1). Catalysed by amino-acid N-acetyltransferase: R2B67_20355; glutamate N-acetyltransferase / amino-acid N-acetyltransferase: argJ (R2B67_30790); N-acetylglutamate synthase: R2B67_11015.
(2) N-Acetyl-L-glutamate <=> N-Acetyl-L-glutamate 5-phosphate. ATP + N-Acetyl-L-glutamate <=> ADP + N-Acetyl-L-glutamate 5-phosphate (R02649, EC 2.7.2.8). Catalysed by acetylglutamate kinase: argB (R2B67_30795).

This pathway is Metabolic pathways - Streptomyces cyaneofuscatus.
KEGG pathway scye01100
